bin.4.permissive (franciscozorrilla/metaGEM): Glycine, serine, alanine, and threonine metabolism
Organism: an organism or community that the file does not name
3 reactions and 2 genes.
The model file names no subsystems; reactions are grouped by the subsystem or pathway that their identifiers have in BiGG, VMH, KEGG or MetaCyc, so a group may be only a fragment of its pathway.

1. Glycine C acetyltransferase  irreversible, EC 2.3.1.37
   L-2-Amino-3-oxobutanoate + Coenzyme A -> Acetyl-CoA + Glycine  (cytosol)
   Genes: NODE_587_length_1089_cov_2_284333

2. HSDx, EC 1.1.1.3
   L-Homoserine + Nicotinamide adenine dinucleotide <-> L-Aspartate 4-semialdehyde + H+ + Nicotinamide adenine dinucleotide - reduced  (cytosol)

3. Threonine aldolase, EC 4.1.2.5
   L-Threonine -> Acetaldehyde + Glycine  (cytosol)
   Genes: NODE_621_length_916_cov_2_304297